Path2Models BMID000000141183: Lipopolysaccharide biosynthesis
Organism: Francisella sp. (strain TX077308)
12 reactions and 26 genes.
The model assigns no subsystems; reactions are grouped by the KEGG pathway of their KEGG reaction, so a group may be only a fragment of its pathway. Arrows are two-way because the pipeline did not curate directions.

reaction | equation | compartment | EC | gene rule | PMID
MNXR37169_i: R05146 | (KDO)2-(lauroyl)-lipid IVA + holo-[acyl-carrier protein] <=> a dodecanoyl-[acp] + (KDO)2-lipid IVA | intracellular | 2.3.1.- | F7308_0056 or F7308_0057 or MetaCyc_GHZ6_56_MONOMER or MetaCyc_GHZ6_57_MONOMER | -
MNXR3620_i: CMP-3-deoxy-D-manno-oct-2-ulosonate:(KDO)-lipid IVA 3-deoxy-D-manno-oct-2-ulosonate transferase | H(+) + CMP + (KDO)2-lipid IVA <=> (KDO)-lipid IVA + CMP-3-deoxy-D-manno-octulosonate | intracellular | 2.4.99.13 | F7308_0802 or MetaCyc_GHZ6_822_MONOMER | -
MNXR3174_i: CTP:3-deoxy-D-manno-octulosonate cytidylyltransferase | H(+) + diphosphate(3-) + CMP-3-deoxy-D-manno-octulosonate <=> CTP(3-) + 3-deoxy-D-manno-octulosonate | intracellular | 2.7.7.38 | F7308_1495 or MetaCyc_GHZ6_1529_MONOMER | -
MNXR3175_i: 3-Deoxy-D-manno-octulosonate-8-phosphate 8-phosphohydrolase | phosphate + 3-deoxy-D-manno-octulosonate <=> 8-phosphonato-3-deoxy-D-manno-oct-2-ulosonate(3-) + H2O | intracellular | 3.1.3.45 | F7308_1416 or MetaCyc_GHZ6_1450_MONOMER | -
MNXR3176_i: phosphoenolpyruvate:D-arabinose-5-phosphate C-(1-carboxyvinyl)transferase (phosphate-hydrolysing, 2-carboxy-2-oxoethyl-forming) | D-arabinose 5-phosphate + H2O + phosphoenolpyruvate <=> 8-phosphonato-3-deoxy-D-manno-oct-2-ulosonate(3-) + phosphate | intracellular | 2.5.1.55, 4.1.2.16 | F7308_1729 or MetaCyc_GHZ6_1766_MONOMER | -
MNXR3619_i: CMP-3-deoxy-D-manno-oct-2-ulosonate:lipid IVA 3-deoxy-D-manno-oct-2-ulosonate transferase | H(+) + (KDO)-lipid IVA + CMP <=> lipid IVA(4-) + CMP-3-deoxy-D-manno-octulosonate | intracellular | 2.4.99.12 | F7308_0802 or MetaCyc_GHZ6_822_MONOMER | -
MNXR5010_i: ATP:2,3,2',3'-tetrakis(3-hydroxytetradecanoyl)-D-glucosaminyl-beta-D-1,6-glucosaminyl-alpha-phosphate 4-O'-phosphotransferase | H(+) + lipid IVA(4-) + ADP <=> lipid A disaccharide + ATP | intracellular | 2.7.1.130 | F7308_0615 or MetaCyc_GHZ6_627_MONOMER | -
MNXR55674_i: UDP-2,3-bis(3-hydroxytetradecanoyl)glucosamine:2,3-bis-(3-hydroxytetradecanoyl)-alpha-D-glucosaminyl-1-phosphate 2,3-bis(3-hydroxytetradecanoyl)-glucosaminyltransferase | H(+) + lipid A disaccharide + UDP <=> UDP-2,3-bis(3-hydroxytetradecanoyl)-D-glucosamine(2-) + lipid X(2-) | intracellular | 2.4.1.182 | F7308_0797 or MetaCyc_GHZ6_816_MONOMER | -
MNXR5314_i: UDP-2,3-bis[(3R)-3-hydroxymyristoyl]-alpha-D-glucosamine 2,3-bis[(3R)-3-hydroxymyristoyl]-beta-D-glucosaminyl 1-phosphate phosphohydrolase | 2 H(+) + lipid X(2-) + UMP(2-) <=> UDP-2,3-bis(3-hydroxytetradecanoyl)-D-glucosamine(2-) + H2O | intracellular | 3.6.1.54 | F7308_1805 or MetaCyc_GHZ6_1842_MONOMER | -
MNXR36061_i: (3R)-3-hydroxymyristoyl-[acyl-carrier protein]:UDP-3-O-[(3R)-3-hydroxymyristoyl]-alpha-D-glucosamine N-acetyltransferase | UDP-2,3-bis(3-hydroxytetradecanoyl)-D-glucosamine(2-) + holo-[acyl-carrier protein] <=> (3R)-3-Hydroxytetradecanoyl-[acyl-carrier protein] + UDP-3-O-[(3R)-3-hydroxytetradecanoyl]-D-glucosamine(1-) | intracellular | 2.3.1.191 | F7308_0186 or F7308_0794 | -
MNXR36064_i: (R)-3-Hydroxytetradecanoly-[acyl-carrier-protein]:UDP-N-acetyl-glucosamine 3-O-(3-hydroxytetradecanoyl)transferase | UDP-3-O-[(3R)-3-hydroxytetradecanoyl]-N-acetyl-alpha-D-glucosamine + holo-[acyl-carrier protein] <=> (3R)-3-Hydroxytetradecanoyl-[acyl-carrier protein] + UDP-N-acetyl-alpha-D-glucosamine(2-) | intracellular | 2.3.1.129 | F7308_0796 | -
MNXR56025_i: UDP-3-O-[(3R)-3-hydroxymyristoyl]-N-acetylglucosamine amidohydrolase | H2O + UDP-3-O-[(3R)-3-hydroxytetradecanoyl]-N-acetyl-alpha-D-glucosamine <=> UDP-3-O-[(3R)-3-hydroxytetradecanoyl]-D-glucosamine(1-) + acetate | intracellular | 3.5.1.108 | F7308_0158 or MetaCyc_GHZ6_159_MONOMER or MetaCyc_GHZ6_768_MONOMER or MetaCyc_GHZ6_774_MONOMER or MetaCyc_GHZ6_775_MONOMER | -

Genes: F7308_1495, MetaCyc_GHZ6_1529_MONOMER, F7308_1416, MetaCyc_GHZ6_1450_MONOMER, F7308_0615, MetaCyc_GHZ6_627_MONOMER, F7308_0797, MetaCyc_GHZ6_816_MONOMER, F7308_0056, F7308_0057, MetaCyc_GHZ6_56_MONOMER, MetaCyc_GHZ6_57_MONOMER, F7308_0802, MetaCyc_GHZ6_822_MONOMER, F7308_1805, MetaCyc_GHZ6_1842_MONOMER, F7308_1729, MetaCyc_GHZ6_1766_MONOMER, F7308_0186, F7308_0794, F7308_0158, MetaCyc_GHZ6_159_MONOMER, MetaCyc_GHZ6_768_MONOMER, MetaCyc_GHZ6_774_MONOMER, MetaCyc_GHZ6_775_MONOMER, F7308_0796